Pathway: Acarbose and validamycin biosynthesis - Tropheryma whipplei TW08/27
KEGG pathway tws00525
Organism: Tropheryma whipplei TW08/27 (Prokaryotes > Bacteria > Actinomycetota > Tropheryma)
Projected from a reference pathway through KEGG orthologs, so not all of it need apply to this organism.
Class: Metabolism > Biosynthesis of other secondary metabolites

Reactions:
- D-Glucose 1-phosphate => dTDP-glucose. dTTP + D-Glucose 1-phosphate <=> Diphosphate + dTDP-glucose (R02328, EC 2.7.7.24). Catalysed by glucose-1-phosphate thymidylyltransferase: TW036.
- dTDP-glucose => dTDP-4-oxo-6-deoxy-D-glucose. dTDP-glucose <=> dTDP-4-oxo-6-deoxy-D-glucose + H2O (R06513, EC 4.2.1.46). Catalysed by dTDP-glucose 4,6-dehydratase: TW033.
